A KEGG organism pathway
Organism: Streptococcus pyogenes MGAS6180 (serotype M28) (Prokaryotes > Bacteria > Bacilli > Streptococcus)
Projected from a reference pathway through KEGG orthologs, so not all of it need apply to this organism.

Reaction sequence 1:
1) Pantothenate => D-4'-Phosphopantothenate. ATP + Pantothenate <=> ADP + D-4'-Phosphopantothenate (R03018, EC 2.7.1.33). Catalysed by type I pantothenate kinase: coaA (M28_Spy0917).
2) D-4'-Phosphopantothenate => (R)-4'-Phosphopantothenoyl-L-cysteine. CTP + D-4'-Phosphopantothenate + L-Cysteine <=> CMP + Diphosphate + (R)-4'-Phosphopantothenoyl-L-cysteine (R04231, EC 6.3.2.5). Catalysed by phosphopantothenate---cysteine ligase (CTP): dpfB (M28_Spy0907).
3) (R)-4'-Phosphopantothenoyl-L-cysteine => Pantetheine 4'-phosphate. (R)-4'-Phosphopantothenoyl-L-cysteine <=> Pantetheine 4'-phosphate + CO2 (R03269, EC 4.1.1.36). Catalysed by phosphopantothenoylcysteine decarboxylase: dfp (M28_Spy0908).
4) Pantetheine 4'-phosphate => Dephospho-CoA. ATP + Pantetheine 4'-phosphate <=> Diphosphate + Dephospho-CoA (R03035, EC 2.7.7.3). Catalysed by pantetheine-phosphate adenylyltransferase: M28_Spy1205.
5) Dephospho-CoA => CoA. ATP + Dephospho-CoA <=> ADP + CoA (R00130, EC 2.7.1.24). Catalysed by dephospho-CoA kinase: M28_Spy0397.

Reaction sequence 2:
1) Tetrahydrofolate => 5,10-Methylenetetrahydrofolate. 5,10-Methylenetetrahydrofolate + Glycine + H2O <=> Tetrahydrofolate + L-Serine (R00945, EC 2.1.2.1). Catalysed by glycine hydroxymethyltransferase: glyA (M28_Spy0841).
2) 5,10-Methylenetetrahydrofolate <=> 5,10-Methenyltetrahydrofolate. 5,10-Methylenetetrahydrofolate + NADP+ <=> 5,10-Methenyltetrahydrofolate + NADPH (R01220, EC 1.5.1.5). Catalysed by methylenetetrahydrofolate dehydrogenase (NADP+) / methenyltetrahydrofolate cyclohydrolase: folD (M28_Spy1173).
3) 5,10-Methenyltetrahydrofolate <=> 10-Formyltetrahydrofolate. 5,10-Methenyltetrahydrofolate + H2O <=> 10-Formyltetrahydrofolate + H+ (R01655, EC 3.5.4.9). Catalysed by methylenetetrahydrofolate dehydrogenase (NADP+) / methenyltetrahydrofolate cyclohydrolase: folD; methenyltetrahydrofolate cyclohydrolase: M28_Spy1757.
4) 10-Formyltetrahydrofolate => Tetrahydrofolate. Tetrahydrofolate + Formate + ATP <=> ADP + Orthophosphate + 10-Formyltetrahydrofolate (R00943, EC 6.3.4.3). Catalysed by formate--tetrahydrofolate ligase: fhs.1 (M28_Spy0899), fhs.2 (M28_Spy1758).

Reaction sequence 3:
1) L-Glutamine => Carbamoyl phosphate. 2 ATP + L-Glutamine + HCO3- + H2O <=> 2 ADP + Orthophosphate + L-Glutamate + Carbamoyl phosphate (R00575, EC 6.3.5.5). Catalysed by carbamoyl-phosphate synthase large subunit: carB (M28_Spy0624); carbamoyl-phosphate synthase small subunit: carA (M28_Spy0622).
2) Carbamoyl phosphate => N-Carbamoyl-L-aspartate. Carbamoyl phosphate + L-Aspartate <=> Orthophosphate + N-Carbamoyl-L-aspartate (R01397, EC 2.1.3.2). Catalysed by aspartate carbamoyltransferase catalytic subunit: pyrB (M28_Spy0621).
3) N-Carbamoyl-L-aspartate => (S)-Dihydroorotate. (S)-Dihydroorotate + H2O <=> N-Carbamoyl-L-aspartate (R01993, EC 3.5.2.3). Catalysed by dihydroorotase: pyrC (M28_Spy0689).
4) (S)-Dihydroorotate => Orotate. (S)-Dihydroorotate + Fumarate <=> Orotate + Succinate (R01867, EC 1.3.98.1). Catalysed by dihydroorotate dehydrogenase (fumarate): pyrD (M28_Spy1159).
5) Orotate + 5-Phospho-alpha-D-ribose 1-diphosphate => Orotidine 5'-phosphate. Orotidine 5'-phosphate + Diphosphate <=> Orotate + 5-Phospho-alpha-D-ribose 1-diphosphate (R01870, EC 2.4.2.10). Catalysed by orotate phosphoribosyltransferase: pyrE (M28_Spy0684).
6) Orotidine 5'-phosphate => UMP. Orotidine 5'-phosphate <=> UMP + CO2 (R00965, EC 4.1.1.23). Catalysed by orotidine-5'-phosphate decarboxylase: pyrF (M28_Spy0683).

Reaction sequence 4 (genes listed for only part of it):
1) Malonyl-[acyl-carrier protein] => Malonyl-[acp] methyl ester. Reaction R09543. No gene is listed for this step.
2) Malonyl-[acp] methyl ester => 3-Ketoglutaryl-[acp] methyl ester. Malonyl-[acp] methyl ester + Malonyl-[acyl-carrier protein] <=> 3-Ketoglutaryl-[acp] methyl ester + CO2 + Acyl-carrier protein (R10115, EC 2.3.1.179). Catalysed by 3-oxoacyl-[acyl-carrier-protein] synthase II: fabF (M28_Spy1478).
3) 3-Ketoglutaryl-[acp] methyl ester => 3-Hydroxyglutaryl-[acp] methyl ester. 3-Ketoglutaryl-[acp] methyl ester + NADPH + H+ <=> 3-Hydroxyglutaryl-[acp] methyl ester + NADP+ (R10116, EC 1.1.1.100). Catalysed by 3-oxoacyl-[acyl-carrier protein] reductase: M28_Spy0348, M28_Spy1479.
4) 3-Hydroxyglutaryl-[acp] methyl ester => Enoylglutaryl-[acp] methyl ester. 3-Hydroxyglutaryl-[acp] methyl ester <=> Enoylglutaryl-[acp] methyl ester + H2O (R10117, EC 4.2.1.59). Catalysed by 3-hydroxyacyl-[acyl-carrier-protein] dehydratase: fabZ (M28_Spy1476).
5) Enoylglutaryl-[acp] methyl ester => Glutaryl-[acp] methyl ester. Reaction R10118. No gene is listed for this step.
6) Glutaryl-[acp] methyl ester => 3-Ketopimeloyl-[acp] methyl ester. Glutaryl-[acp] methyl ester + Malonyl-[acyl-carrier protein] <=> 3-Ketopimeloyl-[acp] methyl ester + CO2 + Acyl-carrier protein (R10119, EC 2.3.1.179). Catalysed by 3-oxoacyl-[acyl-carrier-protein] synthase II: fabF.
7) 3-Ketopimeloyl-[acp] methyl ester => 3-Hydroxypimeloyl-[acp] methyl ester. 3-Ketopimeloyl-[acp] methyl ester + NADPH + H+ <=> 3-Hydroxypimeloyl-[acp] methyl ester + NADP+ (R10120, EC 1.1.1.100). Catalysed by 3-oxoacyl-[acyl-carrier protein] reductase: M28_Spy0348, M28_Spy1479.
8) 3-Hydroxypimeloyl-[acp] methyl ester => Enoylpimeloyl-[acp] methyl ester. 3-Hydroxypimeloyl-[acp] methyl ester <=> Enoylpimeloyl-[acp] methyl ester + H2O (R10121, EC 4.2.1.59). Catalysed by 3-hydroxyacyl-[acyl-carrier-protein] dehydratase: fabZ.
9) Enoylpimeloyl-[acp] methyl ester => Pimeloyl-[acyl-carrier protein] methyl ester. Reaction R10122. No gene is listed for this step.
10) Pimeloyl-[acyl-carrier protein] methyl ester => Pimeloyl-[acyl-carrier protein]. Reaction R09725. No gene is listed for this step.

Reaction sequence 5 (genes listed for only part of it):
1) IMP => N6-(1,2-Dicarboxyethyl)-AMP. GTP + IMP + L-Aspartate <=> GDP + Orthophosphate + N6-(1,2-Dicarboxyethyl)-AMP (R01135, EC 6.3.4.4). Catalysed by adenylosuccinate synthase: purA (M28_Spy0134).
2) N6-(1,2-Dicarboxyethyl)-AMP => AMP. N6-(1,2-Dicarboxyethyl)-AMP <=> Fumarate + AMP (R01083, EC 4.3.2.2). Catalysed by adenylosuccinate lyase: purB (M28_Spy0033).
3) AMP => ADP. ATP + AMP <=> 2 ADP (R00127, EC 2.7.4.3). Catalysed by adenylate kinase: adk (M28_Spy0064).
4) ADP => ATP. Reaction R00331. No gene is listed for this step.

Reaction sequence 6 (genes listed for only part of it):
1) UMP <=> UDP. ATP + UMP <=> ADP + UDP (R00158, EC 2.7.4.22). Catalysed by uridylate kinase: pyrH (M28_Spy0365).
2) UDP <=> UTP. Reaction R00156. No gene is listed for this step.
3) UTP => CTP. ATP + UTP + Ammonia <=> ADP + Orthophosphate + CTP (R00571, EC 6.3.4.2). Catalysed by CTP synthase: pyrG (M28_Spy1599). Alternatively: ATP + UTP + L-Glutamine + H2O <=> ADP + Orthophosphate + CTP + L-Glutamate (R00573, EC 6.3.4.2). Catalysed by CTP synthase: pyrG.
4) CTP <=> CDP. Reaction R00570. No gene is listed for this step.

Reaction sequence 7 (genes listed for only part of it):
1) L-Aspartate => Iminoaspartate. Reaction R00481 or R07410 or R07407. No gene is listed for this step.
2) Iminoaspartate => Quinolinate. Reaction R04292. No gene is listed for this step.
3) Quinolinate => Nicotinate D-ribonucleotide. Nicotinate D-ribonucleotide + Diphosphate + CO2 <=> Quinolinate + 5-Phospho-alpha-D-ribose 1-diphosphate (R03348, EC 2.4.2.19). Catalysed by nicotinate-nucleotide pyrophosphorylase (carboxylating): nadC (M28_Spy0168).
4) Nicotinate D-ribonucleotide => Deamino-NAD+. ATP + Nicotinate D-ribonucleotide <=> Diphosphate + Deamino-NAD+ (R03005, EC 2.7.7.18). Catalysed by nicotinate-nucleotide adenylyltransferase: nadD (M28_Spy0255).
5) Deamino-NAD+ => NAD+. ATP + Deamino-NAD+ + Ammonia <=> AMP + Diphosphate + NAD+ (R00189, EC 6.3.1.5). Catalysed by NAD+ synthase: M28_Spy1398.

Further reactions:
  L-Glutamate => L-Glutamyl-tRNA(Glu). tRNA(Glu) + L-Glutamate + ATP <=> L-Glutamyl-tRNA(Glu) + Diphosphate + AMP (R05578, EC 6.1.1.24). Catalysed by nondiscriminating glutamyl-tRNA synthetase: gltX (M28_Spy0197).
  5-Amino-6-(5'-phospho-D-ribitylamino)uracil => 5-Amino-6-(1-D-ribitylamino)uracil. 5-Amino-6-(5'-phospho-D-ribitylamino)uracil + H2O <=> 5-Amino-6-(1-D-ribitylamino)uracil + Orthophosphate (R07280, EC 3.1.3.104). Catalysed by 5-amino-6-(5-phospho-D-ribitylamino)uracil phosphatase: M28_Spy1467.
  Riboflavin => FMN. ATP + Riboflavin <=> ADP + FMN (R00549, EC 2.7.1.26). Catalysed by riboflavin kinase / FMN adenylyltransferase: mreA (M28_Spy0933).
  FMN => FAD. ATP + FMN <=> Diphosphate + FAD (R00161, EC 2.7.7.2). Catalysed by riboflavin kinase / FMN adenylyltransferase: mreA.
  Adenylyl-[sulfur-carrier protein] => Thiocarboxy-[sulfur-carrier protein]. [Enzyme]-S-sulfanylcysteine + Adenylyl-[sulfur-carrier protein] + Reduced acceptor <=> AMP + Thiocarboxy-[sulfur-carrier protein] + [Enzyme]-cysteine + Acceptor (R07461, EC 2.8.1.4). Catalysed by tRNA uracil 4-sulfurtransferase: thiI (M28_Spy0611).
  D-Fructose 6-phosphate => D-Mannose 6-phosphate. D-Mannose 6-phosphate <=> D-Fructose 6-phosphate (R00772, EC 5.3.1.8). Catalysed by mannose-6-phosphate isomerase: pmi (M28_Spy1525).
  7,8-Dihydroneopterin => 6-(Hydroxymethyl)-7,8-dihydropterin. 7,8-Dihydroneopterin <=> Glycolaldehyde + 6-(Hydroxymethyl)-7,8-dihydropterin (R03504, EC 4.1.2.25). Catalysed by 7,8-dihydroneopterin aldolase/epimerase/oxygenase: folQ (M28_Spy0800).
  6-(Hydroxymethyl)-7,8-dihydropterin => Dihydropteroate. 6-(Hydroxymethyl)-7,8-dihydropterin + 4-Aminobenzoate <=> Dihydropteroate + H2O (R03066, EC 2.5.1.15). Catalysed by dihydropteroate synthase: folP (M28_Spy0799).
  6-Hydroxymethyl-7,8-dihydropterin diphosphate => Dihydropteroate. 6-Hydroxymethyl-7,8-dihydropterin diphosphate + 4-Aminobenzoate <=> Diphosphate + Dihydropteroate (R03067, EC 2.5.1.15). Catalysed by dihydropteroate synthase: folP.
  Dihydropteroate => Dihydrofolate. ATP + Dihydropteroate + L-Glutamate <=> ADP + Orthophosphate + Dihydrofolate (R02237, EC 6.3.2.12, 6.3.2.17). Catalysed by dihydrofolate synthase / folylpolyglutamate synthase: folC.2 (M28_Spy0608), folC.1 (M28_Spy0797).
  Dihydrofolate <=> Tetrahydrofolate. Tetrahydrofolate + NAD+ <=> Dihydrofolate + NADH + H+ (R00936, EC 1.5.1.3). Catalysed by dihydrofolate reductase: dyr (M28_Spy0669).
  Dihydrofolate <=> Tetrahydrofolate. Tetrahydrofolate + NADP+ <=> Dihydrofolate + NADPH + H+ (R00939, EC 1.5.1.3). Catalysed by dihydrofolate reductase: dyr.
  D-Glucose 1-phosphate => UDP-glucose. UTP + D-Glucose 1-phosphate <=> Diphosphate + UDP-glucose (R00289, EC 2.7.7.9). Catalysed by UTP--glucose-1-phosphate uridylyltransferase: hasC.2 (M28_Spy0187), hasC (M28_Spy1886).
  UDP-glucose => UDP-glucuronate. UDP-glucose + H2O + 2 NAD+ <=> UDP-glucuronate + 2 NADH + 2 H+ (R00286, EC 1.1.1.22). Catalysed by UDPglucose 6-dehydrogenase: M28_Spy0437, hasB (M28_Spy1885).
  2-Dehydropantoate => (R)-Pantoate. (R)-Pantoate + NADP+ <=> 2-Dehydropantoate + NADPH + H+ (R02472, EC 1.1.1.169). Catalysed by 2-dehydropantoate 2-reductase: apbA (M28_Spy0640).
  Thiamine => Thiamin diphosphate. ATP + Thiamine <=> AMP + Thiamin diphosphate (R00619, EC 2.7.6.2). Catalysed by thiamine pyrophosphokinase: M28_Spy0219.
  Coenzyme F420-0 => Coenzyme F420-1. Coenzyme F420-0 + GTP + L-Glutamate <=> Coenzyme F420-1 + GDP + Orthophosphate (R09399, EC 6.3.2.31). Catalysed by coenzyme F420-0:L-glutamate ligase / coenzyme F420-1:gamma-L-glutamate ligase: M28_Spy0431.
  Coenzyme F420-1 => Coenzyme F420. Coenzyme F420-1 + GTP + L-Glutamate <=> Coenzyme F420 + GDP + Orthophosphate (R09400, EC 6.3.2.34). Catalysed by coenzyme F420-0:L-glutamate ligase / coenzyme F420-1:gamma-L-glutamate ligase: M28_Spy0431.
  L-Valine <=> 3-Methyl-2-oxobutanoic acid. L-Valine + 2-Oxoglutarate <=> 3-Methyl-2-oxobutanoic acid + L-Glutamate (R01214, EC 2.6.1.42). Catalysed by branched-chain amino acid aminotransferase: bcaT (M28_Spy0693).
  Dihydrolipoylprotein => Enzyme N6-(dihydrolipoyl)lysine. Dihydrolipoylprotein + Lipoyl-carrier protein E2 <=> Glycine cleavage system H + Enzyme N6-(dihydrolipoyl)lysine (R12432, EC 2.3.1.204). Catalysed by lipoyl-[GcvH]:protein N-lipoyltransferase: M28_Spy0906.
  Chorismate => 4-Amino-4-deoxychorismate. Chorismate + L-Glutamine <=> 4-Amino-4-deoxychorismate + L-Glutamate (R01716, EC 2.6.1.85). Catalysed by para-aminobenzoate synthetase / 4-amino-4-deoxychorismate lyase: M28_Spy1682.
  4-Amino-4-deoxychorismate => 4-Aminobenzoate. 4-Amino-4-deoxychorismate <=> 4-Aminobenzoate + Pyruvate (R05553, EC 4.1.3.38). Catalysed by para-aminobenzoate synthetase / 4-amino-4-deoxychorismate lyase: M28_Spy1682.
  GTP => 7,8-Dihydroneopterin 3'-triphosphate. GTP + H2O <=> 7,8-Dihydroneopterin 3'-triphosphate + Formate (R00424, EC 3.5.4.16). Catalysed by GTP cyclohydrolase IA: folE (M28_Spy0798).
  NAD+ => NADP+. ATP + NAD+ <=> ADP + NADP+ (R00104, EC 2.7.1.23). Catalysed by NAD+ kinase: M28_Spy0824.
  Dihydrofolate <=> Folate. Dihydrofolate + NAD+ <=> Folate + NADH + H+ (R02235, EC 1.5.1.3). Catalysed by dihydrofolate reductase: dyr.
  Folate => Tetrahydrofolate. Tetrahydrofolate + 2 NAD+ <=> Folate + 2 NADH + 2 H+ (R00937, EC 1.5.1.3). Catalysed by dihydrofolate reductase: dyr.
  Tetrahydrofolate <=> THF-L-glutamate. ATP + Tetrahydrofolate + L-Glutamate <=> ADP + Orthophosphate + THF-L-glutamate (R00942, EC 6.3.2.17). Catalysed by dihydrofolate synthase / folylpolyglutamate synthase: folC.2, folC.1.
  Folate => Tetrahydrofolate. Tetrahydrofolate + 2 NADP+ <=> Folate + 2 NADPH + 2 H+ (R00940, EC 1.5.1.3). Catalysed by dihydrofolate reductase: dyr.
  Dihydrofolate <=> Folate. Dihydrofolate + NADP+ <=> Folate + NADPH + H+ (R02236, EC 1.5.1.3). Catalysed by dihydrofolate reductase: dyr.
  Enzyme N6-(dihydrolipoyl)lysine <=> Enzyme N6-(lipoyl)lysine. Enzyme N6-(dihydrolipoyl)lysine + NAD+ <=> Enzyme N6-(lipoyl)lysine + NADH + H+ (R07618, EC 1.8.1.4). Catalysed by dihydrolipoyl dehydrogenase: acoL (M28_Spy0734).
  Pyridoxal <=> Pyridoxal phosphate. ATP + Pyridoxal <=> ADP + Pyridoxal phosphate (R00174, EC 2.7.1.35). Catalysed by pyridoxine kinase: M28_Spy0895, thiD (M28_Spy1605).
  L-Methionine => S-Adenosyl-L-methionine. Orthophosphate + Diphosphate + S-Adenosyl-L-methionine <=> ATP + L-Methionine + H2O (R00177, EC 2.5.1.6). Catalysed by S-adenosylmethionine synthetase: metK1 (M28_Spy0433), metK2 (M28_Spy1100).
  Nicotinate => Nicotinate D-ribonucleotide. Nicotinate D-ribonucleotide + Diphosphate + ADP + Orthophosphate <=> Nicotinate + 5-Phospho-alpha-D-ribose 1-diphosphate + ATP + H2O + H+ (R01724, EC 6.3.4.21). Catalysed by nicotinate phosphoribosyltransferase: nadE (M28_Spy1399).
  Pyridoxine <=> Pyridoxine phosphate. ATP + Pyridoxine <=> ADP + Pyridoxine phosphate (R01909, EC 2.7.1.35). Catalysed by pyridoxine kinase: M28_Spy0895, thiD.
  L-Cysteine => [Enzyme]-S-sulfanylcysteine. [Enzyme]-cysteine + L-Cysteine <=> [Enzyme]-S-sulfanylcysteine + L-Alanine (R07460, EC 2.8.1.7). Catalysed by cysteine desulfurase: nifS1 (M28_Spy0610), nifS2 (M28_Spy0820).
  Octanoic acid => [Lipoyl-carrier protein E2]-N6-octanoyl-L-lysine. ATP + Octanoic acid + Lipoyl-carrier protein E2 <=> [Lipoyl-carrier protein E2]-N6-octanoyl-L-lysine + AMP + Diphosphate (R12429, EC 6.3.1.20). Catalysed by lipoate---protein ligase: lplB (M28_Spy0737), lplA (M28_Spy0900).
  7,8-Dihydrobiopterin => Tetrahydrobiopterin. Tetrahydrobiopterin + NADP+ <=> 7,8-Dihydrobiopterin + NADPH + H+ (R11765, EC 1.5.1.3). Catalysed by dihydrofolate reductase: dyr.
  THF-polyglutamate <=> THF-polyglutamate. ATP + THF-polyglutamate(n) + L-Glutamate <=> ADP + Orthophosphate + THF-polyglutamate(n+1) (R04241, EC 6.3.2.17). Catalysed by dihydrofolate synthase / folylpolyglutamate synthase: folC.2, folC.1.

Other genes on the map:
  folK (M28_Spy0801): 2-amino-4-hydroxy-6-hydroxymethyldihydropteridine pyrophosphokinase [K00950; EC 2.7.6.3]

Name of this pathway: Biosynthesis of cofactors - Streptococcus pyogenes MGAS6180 (serotype M28)
KEGG pathway spb01240
Class: Pathway map

Modules complete in this genome:
  C1-unit interconversion, prokaryotes (M00140)
  Coenzyme A biosynthesis, pantothenate => CoA (M00120)
